Vitamin B6 metabolism in Bartonella bacilliformis KC583
Subsystem of KBase model GCF_000015445.1, a genome-scale metabolic model of Bartonella bacilliformis KC583. It holds 7 reactions and 5 genes.
The model file names no subsystems; reactions are grouped by the subsystem or pathway that their identifiers have in BiGG, VMH, KEGG or MetaCyc, so a group may be only a fragment of its pathway.

- 1-deoxy-D-xylulose5-phosphate + 3-Amino-2-oxopropyl phosphate => 2 H2O + Phosphate + H+ + Pyridoxine phosphate in the cytosol. pyridoxine 5'-phosphate synthase (EC 2.6.99.2), encoded by BARBAKC583_RS04440.
- O2 + Pyridoxine phosphate => Pyridoxal phosphate + H2O2 in the cytosol. Pyridoxine 5-phosphate:oxygen oxidoreductase (deaminating) (EC 1.4.3.5), encoded by pdxH [BARBAKC583_RS01895].
- H2O + NAD + D-Erythrose4-phosphate => NADH + 2 H+ + 4-Phosphoerythronate in the cytosol. D-erythrose 4-phosphate:NAD+ oxidoreductase (EC 1.2.1.72), encoded by gap [BARBAKC583_RS00680].
- H2O + O2 + Pyridoxamine phosphate => NH3 + Pyridoxal phosphate + H2O2 in the cytosol. Pyridoxamine-5'-phosphate:oxygen oxidoreductase (deaminating) (EC 1.4.3.5), encoded by pdxH [BARBAKC583_RS01895].
- NAD + 4-(Phosphonooxy)-threonine <=> NADH + H+ + 2-Amino-3-oxo-4-phosphonooxybutyrate in the cytosol. NAD-dependent threonine 4-phosphate dehydrogenase (EC 1.1.1.262), encoded by pdxA [BARBAKC583_RS02430].
- 2-Oxoglutarate + 4-(Phosphonooxy)-threonine <=> L-Glutamate + 2-Oxo-3-hydroxy-4-phosphobutanoate in the cytosol. O-Phospho-4-hydroxy-L-threonine:2-oxoglutarate aminotransferase (EC 2.6.1.52), encoded by BARBAKC583_RS01315.
- L-Glutamine + Glyceraldehyde3-phosphate + D-Ribulose5-phosphate => 3 H2O + Phosphate + Pyridoxal phosphate + L-Glutamate + H+ in the cytosol. Pyridoxal 5-phosphate synthase, no gene assigned.

Genes: BARBAKC583_RS04440, gap, pdxH, pdxA, BARBAKC583_RS01315